One subsystem of AGORA2 Escherichia coli DEC5D, a genome-scale metabolic model of Escherichia coli DEC5D, version 2.01: 6 reactions and 8 genes.

reaction | equation | compartment | EC | gene rule | PMID
Carnityl-CoA dehydratse | L-Carnitinyl-CoA <=> crotonobetainyl-CoA + Water | cytosol | 4.2.1.149 | WP_001310172.1 or BB99_RS21640 | -
2,3-dihydroxybenzoate adenylate synthase | 2,3-Dihydroxybenzoate + ATP + proton => (2,3-Dihydroxybenzoyl)adenylate + Diphosphate | cytosol | 2.7.7.58 | BB99_RS18465 | -
Protein arginine iminohydrolase | L-Arginyl-Protein + Water + proton <=> Ammonium + Protein L-citrulline | cytosol | - | BB99_RS19115 | -
NADPH protein-disulfide oxidoreductase | Nicotinamide adenine dinucleotide phosphate + Protein dithiol <=> proton + Nicotinamide adenine dinucleotide phosphate - reduced + Protein disulfide | cytosol | - | BB99_RS23045 | -
triphosphoribosyl-dephospho-CoA synthase | ATP + Dephospho-CoA + proton <=> Adenine + 2-(5-triphosphoribosyl)-3-dephospho-CoA | cytosol | - | BB99_RS08835 or WP_001295473.1 | -
Peptide-methionine thioredoxin-disulfide S-oxidoreductase | Water + Peptide-L-methionine + Oxidized thioredoxin <=> Peptide-L-methionine (R)-S-oxide + Reduced thioredoxin | cytosol | - | BB99_RS12420 | -

Subsystem: Others